One subsystem of AGORA2 Escherichia coli C844 97, a genome-scale metabolic model of Escherichia coli C844 97, version 2.01: 3 reactions and 2 genes.

- 6,7-dihydrobiopterin + proton + Nicotinamide adenine dinucleotide - reduced => Nicotinamide adenine dinucleotide + 5,6,7,8-tetrahydrobiopterin in the cytosol. 6, 7-Dihydropteridine Reductase (EC 1.5.1.34), encoded by ECC84497_RS11265.
- GTP + Water => 7,8-dihydroneopterin 3-triphosphate(4-) + Formate + proton in the cytosol. GTP Cyclohydrolase I (EC 3.5.4.16), encoded by 1126932.3.1849_1.peg.
- 6,7-dihydrobiopterin + proton + Nicotinamide adenine dinucleotide phosphate - reduced => Nicotinamide adenine dinucleotide phosphate + 5,6,7,8-tetrahydrobiopterin in the cytosol. NADPH:6, 7-Dihydropteridine Oxidoreductase Ec:1.5.1.34, encoded by ECC84497_RS11265.

Genes: ECC84497_RS11265, 1126932.3.1849_1.peg

Subsystem: Tetrahydrobiopterin metabolism